kegg_model (ArnaudBelcour/kegg2bipartitegraph): Carbazole degradation, carbazole => 2-oxopent-4-enoate + anthranilate
Organism: an organism or community that the file does not name
4 reactions and 6 genes.

reaction | equation | compartment | EC | gene rule | PMID
R05414: 9H-carbazole,NADH:oxygen oxidoreductase (2,3-hydroxylating) | Carbazole + Oxygen + NADH + H+ -> 2'-Aminobiphenyl-2,3-diol + NAD+ | cytosol | - | K15751 or K15752 or K15753 | -
R05415: rxn03715 | 2'-Aminobiphenyl-2,3-diol + Oxygen -> 2-Hydroxy-6-oxo-(2'-aminophenyl)-hexa-2,4-dienoate | cytosol | - | K15754 or K15755 | -
R05365: 2-hydroxy-6-oxo-(2'-aminophenyl)-hexa-2,4-dienoate benzoylhydrolase | 2-Hydroxy-6-oxo-(2'-aminophenyl)-hexa-2,4-dienoate + H2O -> 2-Hydroxy-2,4-pentadienoate + Anthranilate | cytosol | - | K15756 | -
R09512: 9H-carbazole,NADPH:oxygen oxidoreductase (2,3-hydroxylating) | Carbazole + NADPH + H+ + Oxygen -> 2'-Aminobiphenyl-2,3-diol + NADP+ | cytosol | - | K15751 or K15752 or K15753 | -

Genes: K15751, K15752, K15753, K15756, K15754, K15755